Cardiolipin Biosynthesis CL(13:0/16:0/16:0/a-21:0) (SMP0194991)

Organism: Homo sapiens
Category: Metabolite Pathway / Metabolic

Summary
Cardiolipin (CL) is an important component of the inner mitochondrial membrane where it constitutes about 20% of the total lipid composition. It is essential for the optimal function of numerous enzymes that are involved in mitochondrial energy metabolism (Wikipedia). Cardiolipin biosynthesis occurs mainly in the mitochondria, but there also exists an alternative synthesis route for CDP-diacylglycerol that takes place in the endoplasmic reticulum. This second route may supplement this pathway. All membrane-localized enzymes are coloured dark green in the image. First, dihydroxyacetone phosphate (or glycerone phosphate) from glycolysis is used by the cytosolic enzyme glycerol-3-phosphate dehydrogenase [NAD(+)] to synthesize sn-glycerol 3-phosphate. Second, the mitochondrial outer membrane enzyme glycerol-3-phosphate acyltransferase esterifies an acyl-group to the sn-1 position of sn-glycerol 3-phosphate to form 1-acyl-sn-glycerol 3-phosphate (lysophosphatidic acid or LPA). Third, the enzyme 1-acyl-sn-glycerol-3-phosphate acyltransferase converts LPA into phosphatidic acid (PA or 1,2-diacyl-sn-glycerol 3-phosphate) by esterifying an acyl-group to the sn-2 position of the glycerol backbone. PA is then transferred to the inner mitochondrial membrane to continue cardiolipin synthesis. Fourth, magnesium-dependent phosphatidate cytidylyltransferase catalyzes the conversion of PA into CDP-diacylglycerol. Fifth, CDP-diacylglycerol--glycerol-3-phosphate 3-phosphatidyltransferase synthesizes phosphatidylglycerophosphate (PGP). Sixth, phosphatidylglycerophosphatase and protein-tyrosine phosphatase dephosphorylates PGP to form phosphatidylglycerol (PG). Last, cardiolipin synthase catalyzes the synthesis of cardiolipin by transferring a phosphatidyl group from a second CDP-diacylglycerol to PG. It requires a divalent metal cation cofactor.

Reactions among these elements
1. Dihydroxyacetone phosphate + NADH => Glycerol 3-phosphate + NAD; enzyme: Glycerol-3-phosphate dehydrogenase [NAD(+)], cytoplasmic (GPD1)

Proteins
Glycerol-3-phosphate dehydrogenase [NAD(+)], cytoplasmic (GPD1, P21695); 1-Acyl-sn-glycerol-3-phosphate acyltransferase epsilon (AGPAT5, Q9NUQ2); Phosphatidate cytidylyltransferase 2 (CDS2, O95674); CDP-diacylglycerol--glycerol-3-phosphate 3-phosphatidyltransferase, mitochondrial (PGS1, Q32NB8); Phosphatidylglycerophosphatase and protein-tyrosine phosphatase 1 (PTPMT1, Q8WUK0); Cardiolipin synthase (CRLS1, Q9UJA2); Glycerol-3-phosphate acyltransferase

Genes in the diagram
GPAM

Metabolites
Coenzyme A; Cytidine monophosphate; Cytidine triphosphate; Dihydroxyacetone phosphate; Glycerol 3-phosphate; Hydrogen Ion; NAD; NADH; PG(16:0/16:0); Phosphate; Pyrophosphate; Tridecanoyl-CoA; Water

References
PMID 16678169, PMID 21173190, PMID 22409430, PMID 16460752, PMID 24549054, PMID 7772607, PMID 14702039, PMID 17974005